One subsystem of gapfilled_Bifidobacterium adolescentis_atcc_15703 (hariszaf/metabolic_toy_model), a genome-scale metabolic model of an organism or community that the file does not name: 6 reactions and 6 genes.
The model file names no subsystems; reactions are grouped by the subsystem or pathway that their identifiers have in BiGG, VMH, KEGG or MetaCyc, so a group may be only a fragment of its pathway.

reaction | equation | compartment | EC | gene rule | PMID
dTDP-6-deoxy-L-mannose:NADP+ 4-oxidoreductase | dTDP-rhamnose + NADP ⇌ dTDP-4-oxo-L-rhamnose + NADPH + H+ | cytosol | 1.1.1.133 | ENSB:rhKMRl45gvbGd-u | -
dTDP-4-dehydro-6-deoxy-D-glucose 3,5-epimerase | dTDP-4-oxo-6-deoxy-D-glucose ⇌ dTDP-4-oxo-L-rhamnose | cytosol | 5.1.3.13 | ENSB:rhKMRl45gvbGd-u | -
1D-myo-inositol-3-phosphate lyase (isomerizing) | D-glucose-6-phosphate ⇌ Inositol 3-phosphate | cytosol | 5.5.1.4 | ENSB:aqsHCJmSMZKkdJh | -
1D-myo-Inositol 3-phosphate phosphohydrolase | H2O + Inositol 3-phosphate → Phosphate + L-Inositol | cytosol | 3.1.3.25 | ENSB:Jq2OxGJEMcl7W1X | -
dTTP:alpha-D-glucose-1-phosphate thymidylyltransferase | Glucose-1-phosphate + TTP → PPi + dTDPglucose | cytosol | 2.7.7.24 | ENSB:_sydan8c0wHPhko | -
dTDPglucose 4,6-hydro-lyase | dTDPglucose → dTDP-4-oxo-6-deoxy-D-glucose + H2O | cytosol | 4.2.1.46 | ENSB:s1GktvvhEbW5cEY or ENSB:f2Dq3rANF3jxrEp | -

Subsystem: Streptomycin biosynthesis